# Biosynthesis of nucleotide sugars - Algirhabdus cladophorae
KEGG pathway acld01250
Organism: Algirhabdus cladophorae (Prokaryotes > Bacteria > Alphaproteobacteria > Algirhabdus)
Derived from the reference map by orthology, which does not show that the pathway is active here.
Only part of this genome's gene assignments is listed here.
Class: Pathway map

UDP-MurNAc biosynthesis, Fru-6P => UDP-MurNAc (module M00995, complete in this genome)
1. D-Fructose 6-phosphate => D-Glucosamine 6-phosphate. L-Glutamine + D-Fructose 6-phosphate <=> L-Glutamate + D-Glucosamine 6-phosphate (R00768, EC 2.6.1.16). Catalysed by glutamine---fructose-6-phosphate transaminase (isomerizing): glmS (ACIRQ6_05075).
2. D-Glucosamine 6-phosphate => alpha-D-Glucosamine 1-phosphate. alpha-D-Glucosamine 1-phosphate <=> D-Glucosamine 6-phosphate (R02060, EC 5.4.2.10). Catalysed by phosphoglucosamine mutase: glmM (ACIRQ6_11680).
3. alpha-D-Glucosamine 1-phosphate => N-Acetyl-alpha-D-glucosamine 1-phosphate. Acetyl-CoA + alpha-D-Glucosamine 1-phosphate <=> CoA + N-Acetyl-alpha-D-glucosamine 1-phosphate (R05332, EC 2.3.1.157). Catalysed by bifunctional UDP-N-acetylglucosamine pyrophosphorylase / glucosamine-1-phosphate N-acetyltransferase: glmU (ACIRQ6_05080).
4. N-Acetyl-alpha-D-glucosamine 1-phosphate => UDP-N-acetyl-alpha-D-glucosamine. UTP + N-Acetyl-alpha-D-glucosamine 1-phosphate <=> Diphosphate + UDP-N-acetyl-alpha-D-glucosamine (R00416, EC 2.7.7.23). Catalysed by bifunctional UDP-N-acetylglucosamine pyrophosphorylase / glucosamine-1-phosphate N-acetyltransferase: glmU.
5. UDP-N-acetyl-alpha-D-glucosamine => UDP-N-acetyl-3-(1-carboxyvinyl)-D-glucosamine. Phosphoenolpyruvate + UDP-N-acetyl-alpha-D-glucosamine <=> UDP-N-acetyl-3-(1-carboxyvinyl)-D-glucosamine + Orthophosphate (R00660, EC 2.5.1.7). Catalysed by UDP-N-acetylglucosamine 1-carboxyvinyltransferase: murA (ACIRQ6_09505).
6. UDP-N-acetyl-3-(1-carboxyvinyl)-D-glucosamine => UDP-N-acetylmuramate. UDP-N-acetylmuramate + NAD+ <=> UDP-N-acetyl-3-(1-carboxyvinyl)-D-glucosamine + NADH + H+ (R03191, EC 1.3.1.98). Catalysed by UDP-N-acetylmuramate dehydrogenase: murB (ACIRQ6_04860). Alternatively: UDP-N-acetylmuramate + NADP+ <=> UDP-N-acetyl-3-(1-carboxyvinyl)-D-glucosamine + NADPH + H+ (R03192, EC 1.3.1.98). Catalysed by UDP-N-acetylmuramate dehydrogenase: murB.

dTDP-L-Rha biosynthesis, Glc-1P => dTDP-L-Rha (module M00793, complete in this genome)
1. D-Glucose 1-phosphate => dTDP-glucose. dTTP + D-Glucose 1-phosphate <=> Diphosphate + dTDP-glucose (R02328, EC 2.7.7.24). Catalysed by glucose-1-phosphate thymidylyltransferase: rfbA (ACIRQ6_16470).
2. dTDP-glucose => dTDP-4-oxo-6-deoxy-D-glucose. dTDP-glucose <=> dTDP-4-oxo-6-deoxy-D-glucose + H2O (R06513, EC 4.2.1.46). Catalysed by dTDP-glucose 4,6-dehydratase: rfbB (ACIRQ6_16460).
3. dTDP-4-oxo-6-deoxy-D-glucose <=> dTDP-4-dehydro-beta-L-rhamnose (R06514, EC 5.1.3.13). Catalysed by dTDP-4-dehydrorhamnose 3,5-epimerase: rfbC (ACIRQ6_16455).
4. dTDP-4-dehydro-beta-L-rhamnose => dTDP-L-rhamnose. dTDP-L-rhamnose + NADP+ <=> dTDP-4-dehydro-beta-L-rhamnose + NADPH + H+ (R02777, EC 1.1.1.133). Catalysed by dTDP-4-dehydrorhamnose reductase: rfbD (ACIRQ6_16465).

Further reactions
- UDP-2-acetamido-2-deoxy-alpha-D-ribo-hex-3-uluronate => UDP-2-acetamido-3-amino-2,3-dideoxy-alpha-D-glucuronate. UDP-2-acetamido-2-deoxy-alpha-D-ribo-hex-3-uluronate + L-Glutamate <=> UDP-2-acetamido-3-amino-2,3-dideoxy-alpha-D-glucuronate + 2-Oxoglutarate (R10141, EC 2.6.1.98). Catalysed by UDP-2-acetamido-2-deoxy-ribo-hexuluronate aminotransferase: ACIRQ6_10565.
- D-Arabinose 5-phosphate => 3-Deoxy-D-manno-octulosonate 8-phosphate. 3-Deoxy-D-manno-octulosonate 8-phosphate + Orthophosphate <=> Phosphoenolpyruvate + D-Arabinose 5-phosphate + H2O (R03254, EC 2.5.1.55). Catalysed by 2-dehydro-3-deoxyphosphooctonate aldolase (KDO 8-P synthase): kdsA (ACIRQ6_10280).
- D-Glucose 1-phosphate => UDP-glucose. UTP + D-Glucose 1-phosphate <=> Diphosphate + UDP-glucose (R00289, EC 2.7.7.9). Catalysed by UTP--glucose-1-phosphate uridylyltransferase: galU (ACIRQ6_17235).
- UDP-glucose <=> UDP-alpha-D-galactose (R00291, EC 5.1.3.2). Catalysed by UDP-glucose 4-epimerase: galE (ACIRQ6_13950), galE (ACIRQ6_17240).
- D-Glucose 1-phosphate => ADP-glucose. ATP + D-Glucose 1-phosphate <=> Diphosphate + ADP-glucose (R00948, EC 2.7.7.27). Catalysed by glucose-1-phosphate adenylyltransferase: glgC (ACIRQ6_00730).
- alpha-D-Glucose 6-phosphate <=> D-Fructose 6-phosphate (R13199, EC 5.3.1.9). Catalysed by glucose-6-phosphate isomerase: pgi (ACIRQ6_06715).

Modules complete in this genome
- UDP-Glc biosynthesis, Glc => UDP-Glc (M00549)
- dTDP-L-Rha biosynthesis, Glc-1P => dTDP-L-Rha (M00793)
- UDP-GlcNAc biosynthesis, prokaryotes, Fru-6P => UDP-GlcNAc (M00909)
- UDP-MurNAc biosynthesis, Fru-6P => UDP-MurNAc (M00995)
